photorespiration in Arabidopsis thaliana
Subsystem of Arnold2014_fum2_Cntl_Loopless_Rmin (HAHerrmann/FluxSamplingCol0Fum2), a genome-scale metabolic model of Arabidopsis thaliana. It holds 11 reactions and 29 genes.

reaction | equation | compartment | EC | gene rule | PMID
RBO_h: RuBisCO | O2, oxygen + Ribulose 1,5-bisphosphate → 2 H+, proton + 2-Phosphoglycolate + 3-Phosphoglycerate | chloroplast | 4.1.1.39 | 8*(rbcL [ATCG00490]) and 8*(RBCS1B [AT5G38430] or RBCS2B [AT5G38420] or RBCS1A [AT1G67090] or RBCS3B [AT5G38410]) | -
PGP_h: PGCA phosphorylase | H2O, water + 2-Phosphoglycolate → Orthophosphate + Glycolate | chloroplast | 3.1.3.18 | PGLP1 [AT5G36700] or AT5G36790 or PGLP2 [AT5G47760] | -
CAT_p: Catalase | 2 Hydrogen peroxide → 2 H2O, water + O2, oxygen | peroxisome | 1.11.1.6 | 4*(CAT3 [AT1G20620] or CAT1 [AT1G20630] or CAT2 [AT4G35090]) | -
GCAO_p: GCA oxidase | O2, oxygen + Glycolate → Glyoxylate + Hydrogen peroxide | peroxisome | 1.1.3.15 | GOX1 [AT3G14420] or GOX2 [AT3G14415] or HAOX2 [AT3G14150] or GOX3 [AT4G18360] | -
MalDH1_p: Mal dehydrogenase | Malate + NAD+ → NADH + Oxaloacetate + H+, proton | peroxisome | 1.1.1.37 | PMDH1 [AT2G22780] or PMDH2 [AT5G09660] | - Closed in the default model.
GCEADH_p: GCEA dehydrogenase | NADH + H+, proton + Hydroxypyruvate → NAD+ + Glycerate | peroxisome | 1.1.1.29 | HPR [AT1G68010] | - Closed in the default model.
GCEAK_h: GCEA kinase | Glycerate + ATP → H+, proton + 3-Phosphoglycerate + ADP | chloroplast | 2.7.1.31 | AT1G80380 | - Closed in the default model.
GlyDH_m: Gly dehydrogenase | Lipoylprotein + H+, proton + Glycine → Aminomethyldihydrolipoylprotein + CO2, carbon dioxide | mitochondrion | 1.4.4.2 | 2*(GLDP1 [AT4G33010] or GLDP2 [AT2G26080]) | -
AMT_m: Aminomethyltransferase | 5,6,7,8-Tetrahydrofolate + Aminomethyldihydrolipoylprotein → Ammonia + 5,10-Methylenetetrahydrofolate + Dihydrolipolprotein | mitochondrion | 2.1.2.10 | AT1G11860 | -
DHLDH1_m: DHL dehydrogenase | Dihydrolipolprotein + NAD+ → Lipoylprotein + NADH + H+, proton | mitochondrion | 1.8.1.4 | 2*(mtLPD1 [AT1G48030] or mtLPD2 [AT3G17240]) | -
GlyHMT_m: Gly hydroxymethyltransferase | Glycine + 5,10-Methylenetetrahydrofolate + H2O, water ⇌ Serine + 5,6,7,8-Tetrahydrofolate | mitochondrion | 2.1.2.1 | 4*(SHM1 [AT4G37930] or SHM2 [AT5G26780]) | -